One subsystem of SRR22360846_bin.1 (ParkinsonLab/Chicken_microbiome), a genome-scale metabolic model of an organism or community that the file does not name: 4 reactions and 1 gene.

1. Succinate-semialdehyde:NAD+ oxidoreductase, EC 1.2.1.24
   H2O + NAD + 4-Oxobutanoate -> 2 H+ + NADH + Succinate  (cytosol)
   Genes: k141_73194_12475_11051

2. Succinate-semialdehyde:NADP+ oxidoreductase, EC 1.2.1.79
   H2O + NADP + 4-Oxobutanoate -> 2 H+ + NADPH + Succinate  (cytosol)
   Genes: k141_73194_12475_11051

3. 4-hydroxybutanoate:NADP+ oxidoreductase, EC 1.2.1.16
   H+ + NADPH + 4-Oxobutanoate -> NADP + 4-Hydroxybutanoate  (cytosol)
   Genes: k141_73194_12475_11051

4. 4-Hydroxybutanoate:NAD+ oxidoreductase, EC 1.2.1.16
   H+ + NADH + 4-Oxobutanoate <-> NAD + 4-Hydroxybutanoate  (cytosol)
   Genes: k141_73194_12475_11051

Subsystem: 4-aminobutanoate degradation III